657316.3 (emmamglass/PATHGENN): Riboflavin metabolism
Organism: Megamonas hypermegale ART12/1
10 reactions and 19 genes.
The model file names no subsystems; reactions are grouped by the subsystem or pathway that their identifiers have in BiGG, VMH, KEGG or MetaCyc, so a group may be only a fragment of its pathway.
Identifiers like pll:I858_008085 are KEGG genes, often of other species, which seem to stand in for this genome's matching genes.

1. 5-amino-6-(5-phosphoribitylamino)uracil phosphatase, EC 3.1.3.-, 3.1.3.104
   5-Amino-6--5-phosphoribitylaminouracil + H2O => 4--1-D-Ribitylamino-5-aminouracil + Phosphate  (cytosol)
   Genes: pll:I858_008085 or sfq:C7J90_06610 or vpn:A21D_02729 or pdh:B9T62_26305 or tey:GLW17_10380 or vat:B7L28_00140 or ebm:SG0102_09960 or erm:EYR00_04730 or trz:GWP43_13815 or tkr:C7K43_00800

2. 5-amino-6-(D-ribitylamino)uracil butanedionetransferase, EC 2.5.1.78
   3-4-dihydroxy-2-butanone4-phosphate + 4--1-D-Ribitylamino-5-aminouracil => 2 H2O + Phosphate + H+ + 6-7-Dimethyl-8--1-D-ribityllumazine  (cytosol)
   Genes: mhg:MHY_17890

3. 6,7-Dimethyl-8-(1-D-ribityl)lumazine:6,7-dimethyl-8-(1-D-ribityl), EC 2.5.1.9
   2 6-7-Dimethyl-8--1-D-ribityllumazine + H+ => Riboflavin + 4--1-D-Ribitylamino-5-aminouracil  (cytosol)
   Genes: mfun:GXM21_03000

4. ATP:riboflavin 5'-phosphotransferase, EC 2.7.1.26
   ATP + Riboflavin <=> ADP + FMN  (cytosol)
   Genes: mfun:GXM21_01680 or sbr:SY1_23010

5. Fmn Hydrolase, EC 3.1.3.-, 3.1.3.102, 3.1.3.2
   H2O + FMN => Riboflavin + Phosphate + H+  (cytosol)
   Genes: tbc:A0O31_01534 or ebm:SG0102_09960 or erm:EYR00_04730 or lacs:H4075_15350

6. ATP:FMN adenylyltransferase, EC 2.7.7.2
   ATP + FMN => PPi + FAD  (cytosol)
   Genes: mfun:GXM21_01680 or sbr:SY1_23010

7. 5-Amino-6-(5-Phosphoribitylamino)Uracil:Nadp+ 1'-Oxidoreductase, EC 1.1.1.193
   NADP + 5-Amino-6--5-phosphoribitylaminouracil <=> NADPH + H+ + 5-Amino-6--5-phosphoribosylaminouracil  (cytosol)
   Genes: mhg:MHY_17920

8. GTP 7,8-8,9-dihydrolase (diphosphate-forming), EC 3.5.4.25
   3 H2O + GTP => PPi + Formate + 3 H+ + 2,5-Diamino-6-(5'-phosphoribosylamino)-4-pyrimidineone  (cytosol)
   Genes: arn:CGK93_10245 or mhg:MHY_17900

9. 2,5-Diamino-6-hydroxy-4-(5-phosphoribosylamino)-pyrimidine 2-aminohydrolase, EC 3.5.4.26
   2,5-Diamino-6-(5'-phosphoribosylamino)-4-pyrimidineone + H2O + H+ => 5-Amino-6--5-phosphoribosylaminouracil + NH3  (cytosol)
   Genes: mhg:MHY_17920

10. 3,4-Dihydroxy-2-butanone 4-phosphate synthase, EC 4.1.99.12
   D-Ribulose5-phosphate => Formate + H+ + 3-4-dihydroxy-2-butanone4-phosphate  (cytosol)
   Genes: mhg:MHY_17900